One subsystem of Path2Models BMID000000142584, a genome-scale metabolic model of Raoultella ornithinolytica B6: 14 reactions and 12 genes.
The model assigns no subsystems; reactions are grouped by the KEGG pathway of their KEGG reaction, so a group may be only a fragment of its pathway. Arrows are two-way because the pipeline did not curate directions.

1. D-glyceraldehyde-3-phosphate aldose-ketose-isomerase, EC 5.3.1.1
   glycerone phosphate <-> D-glyceraldehyde 3-phosphate  (intracellular)
   Genes: RORB6_09060 or RORB6_19265

2. 1D-myo-Inositol 3-phosphate phosphohydrolase, EC 3.1.3.25
   H2O + 1D-myo-inositol 3-phosphate(2-) <-> myo-inositol + phosphate  (intracellular)
   Genes: RORB6_00245 or RORB6_11930

3. myo-Inositol:NAD+ 2-oxidoreductase, EC 1.1.1.18
   H(+) + NADH(2-) + 2,4,6/3,5-pentahydroxycyclohexanone <-> myo-inositol + NAD(+)  (intracellular)
   Genes: RORB6_16160

4. 1D-myo-Inositol 4-phosphate phosphohydrolase, EC 3.1.3.25
   H2O + 1D-myo-inositol 4-phosphate(2-) <-> myo-inositol + phosphate  (intracellular)
   Genes: RORB6_00245 or RORB6_11930

5. 1D-myo-Inositol 1-phosphate phosphohydrolase, EC 3.1.3.25
   H2O + 1D-myo-inositol 1-phosphate(2-) <-> myo-inositol + phosphate  (intracellular)
   Genes: RORB6_00245 or RORB6_11930

6. 3-Oxopropanoate:NAD+ oxidoreductase (decarboxylating, CoA-acetylating), EC 1.2.1.-, 1.2.1.18, 1.2.1.27
   CoA + 3-oxopropanoate + NAD(+) <-> NADH(2-) + CO(2) + acetyl-CoA(4-)  (intracellular)
   Genes: RORB6_16185

7. 3-Oxopropanoate:NADP+ oxidoreductase (decarboxylating, CoA-acetylating), EC 1.2.1.-, 1.2.1.18
   CO(2) + acetyl-CoA(4-) + NADPH <-> CoA + 3-oxopropanoate + NADP(+)  (intracellular)
   Genes: RORB6_16185

8. D-chiro-inositol:NAD+ oxidoreductase, EC 1.1.1.18, 1.1.1.n6
   H(+) + NADH(2-) + 2D-2,3,5/4,6-pentahydroxycyclohexanone <-> 1D-chiro-inositol + NAD(+)  (intracellular)
   Genes: RORB6_16160

9. myo-inositol-hexakisphosphate 4-phosphohydrolase, EC 3.1.3.26, 3.1.3.62
   H2O + 1D-myo-inositol hexakisphosphate <-> 1D-myo-inositol 1,2,3,5,6-pentakisphosphate(10-) + phosphate  (intracellular)
   Genes: RORB6_11940

10. 2,4,6/3,5-Pentahydroxycyclohexanone hydro-lyase, EC 4.2.1.44
   H(+) + 3D-3,5/4-trihydroxycyclohexane-1,2-dione + H2O <-> 2,4,6/3,5-pentahydroxycyclohexanone  (intracellular)
   Genes: RORB6_16150

11. R09952, EC 5.3.99.-, 5.3.99.n1
   2,4,6/3,5-pentahydroxycyclohexanone <-> 2D-2,3,5/4,6-pentahydroxycyclohexanone  (intracellular)
   Genes: RORB6_16190

12. 3D-(3,5/4)-Trihydroxycyclohexane-1,2-dione acylhydrolase (decyclizing), EC 3.7.1.-, 3.7.1.n2
   H(+) + 3D-3,5/4-trihydroxycyclohexane-1,2-dione + H2O <-> H(+) + 5-deoxy-D-glucuronate  (intracellular)
   Genes: RORB6_16165

13. 5-Deoxy-glucuranate isomerase, EC 5.3.1.-, 5.3.1.n1
   5-dehydro-2-deoxy-D-gluconate <-> 5-deoxy-D-glucuronate  (intracellular)
   Genes: RORB6_16180

14. ATP:5-dehydro-2-deoxy-D-gluconate 6-phosphotransferase, EC 2.7.1.92
   H(+) + 6-phosphonato-5-dehydro-2-deoxy-D-gluconate(3-) + ADP <-> 5-dehydro-2-deoxy-D-gluconate + ATP  (intracellular)
   Genes: RORB6_16170

Subsystem: Inositol phosphate metabolism